Cytochrome metabolism in Homo sapiens
Subsystem of Model Exported from COBRA Toolbox (h-escoffier/MetabolicMediaLibrary), a genome-scale metabolic model of Homo sapiens. It holds 15 reactions and 16 genes.

- 3'-Phosphoadenylyl Sulfate + 4-Nitrophenolate => H+ + Adenosine 3,5-Bismonophosphate + 4-Nitrophenyl Sulfate in the cytoplasm. 4-Nitrophenol Sulfotransferase (EC 2.8.2.1), encoded by SULT1A2 or SULT1A1 or SULT1A2 or SULT1A3 or SULT1A1 or SULT1A1 or SULT1A1 or SULT1A1 or SULT1A3 or SULT1A1. PMID 11535246, 15293241. RS/TV (6/14/05)
- Oxygen + H+ + NADPH + Dodecanoic Acid => H2O + NADP+ + Omega Hydroxy Dodecanoate (N-C12:0) in the cytoplasm. Fatty Acid Omega-Hydroxylase (EC 6.2.1.3), encoded by CYP4A11. PMID 11996015, 7679927, 8274222. fatty acid hydroxylation NJ
- Oxygen + H+ + NADPH + Tetradecanoic Acid => H2O + NADP+ + Omega Hydroxy Tetradecanoate (N-C14:0) in the cytoplasm. Fatty Acid Omega-Hydroxylase (EC 6.2.1.2), encoded by CYP4A11. PMID 11996015, 7679927, 8274222. fatty acid omega hydroxylation NJ
- Oxygen + NADPH + Hexadecanoate (N-C16:0) => H2O + NADP+ + Omega Hydroxy Hexadecanoate (N-C16:0) in the cytoplasm. Fatty Acid Omega-Hydroxylase (EC 1.14.13.), encoded by CYP4A11. PMID 11996015, 7679927, 8274222. fatty acid omega hydroxylation NJ
- Oxygen + H+ + NADPH + Coumarin => H2O + NADP+ + Umbelliferone in the cytoplasm. Cytochrome P450 2A6 (EC 1.14.14.1), encoded by CYP2A13 or CYP2A6. PMID 15579107, 9827545.
- 0.5 Oxygen + H+ + NADPH + Antipyrine => NADP+ + Demethylated Antipyrine + Methanol in the cytoplasm. Cytochrome P450 2C18 (EC 1.14.14.1), encoded by CYP2C18. PMID 15579107, 8110777. antipyrine N-demethylation assumed to take place on outer membrane stoichiometry inferred (methanol production vs methane production?) NJ
- Oxygen + H+ + NADPH + Omeprazole => H2O + NADP+ + 5-Hydroxy Omeprazole in the cytoplasm. Cytochrome P450 2C19 (EC 1.14.14.1), encoded by CYP2C19. PMID 15579107, 3442670. omeprazole 5 methyl hydroxylation assumed to take place on outer membrane - since a xenobiotic NJ
- Oxygen + H+ + NADPH + Paclitaxel => H2O + NADP+ + 6 Alpha Hydroxy Taxol/ 6 Alpha Hydroxy Paclitaxel in the cytoplasm. Cytochrome P450 2C8 (EC 1.14.14.1), encoded by CYP2C8 or CYP2C8. PMID 15579107. paclitaxol 6 alpha hydroxylation assumed to take place on outer membrane - xenobiotic metabolism NJ
- Oxygen + H+ + NADPH + Tolbutamide => H2O + NADP+ + 4-Hydroxy Tolbutamide in the cytoplasm. Cytochrome P450 2C9 (EC 1.14.14.1), encoded by CYP2C9. PMID 15579107, 2827463, 3032244. tolbutamide 4 methyl hydroxylation assumed to take place on outer membrane - xenobiotic metabolism NJ
- Oxygen + H+ + NADPH + Debrisoquine => H2O + NADP+ + 4-Hydroxy Debrisoquine in the cytoplasm. Cytochrome P450 2D6 (EC 1.14.13.15), encoded by CYP2D6. PMID 15579107. debrisoquine 4-hydroxylation assumed to take place on outer membrane NJ
- Oxygen + H+ + NADPH + 4-Nitrophenolate => H2O + 2-Hydroxy-4-Nitrophenolate + NADP+ in the cytoplasm. Cytochrome P450 2E1 (EC 1.14.13.15), encoded by CYP2E1. PMID 15579107, 3233219. _4 nitrophenol 2-hydroxylation assumed to take place on outer membrane (xenobiotic metabolism) NJ
- Oxygen + H+ + NADPH + Naphthalene => H2O + NADP+ + Naphthalene Epoxide in the cytoplasm. Cytochrome P450 2F1 (EC 1.14.13.15), encoded by CYP2F1. PMID 15579107, 1974816. naphthalene epoxidation assumed to take place on outer membrane NJ
- Oxygen + H+ + NADPH + Nifedipine => H2O + NADP+ + Hydroxy Nifedipine in the cytoplasm. Cytochrome P450 3A4 (EC 1.14.13.15), encoded by CYP3A4. PMID 11726664, 15579107, 3460094. N-oxidation of nifedipine assumed to take place on outer membrane NJ
- Oxygen + H+ + NADPH + Aflatoxin B1 => H2O + NADP+ + Aflatoxin B1 Exo-8,9-Epoxide in the cytoplasm. Cytochrome P450 3A5 (EC 1.14.14.1), encoded by CYP3A5. PMID 15579107. _8,9 epoxidation of aflatoxin assumed to take place on outer membrane NJ
- Oxygen + H+ + NADPH + Ebastine => H2O + NADP+ + Hydroxylated Ebastine in the endoplasmic_reticulum. Cytochrome P450 4F12/4F2 (EC 1.14.14.1), encoded by CYP4F12. PMID 15579107. omega hydroxylation of ebastine NJ

Genes: SULT1A2, SULT1A1, SULT1A3, CYP4A11, CYP2A13, CYP2A6, CYP2C18, CYP2C19, CYP2C8, CYP2C9, CYP2D6, CYP2E1, CYP2F1, CYP3A4, CYP3A5, CYP4F12